blankName (saracardoso/Metabolic_Models): Beta oxidation of di-unsaturated fatty acids (n-6) (mitochondrial)
Organism: Homo sapiens
19 reactions and 16 genes.

reaction | equation | compartment | EC | gene rule | PMID
MAR03275 | FAD + linoleoyl-CoA -> FADH2 + trans,cis,cis-2,9,12-octadecatrienoyl-CoA | mitochondria | 1.3.8.7, 1.3.8.8, 1.3.8.9, 1.3.99.- | ACADVL or ACADL or ACADM or ACAD9 | 8973539, 10407780, 11356167
MAR03277 | H2O + trans,cis,cis-2,9,12-octadecatrienoyl-CoA -> (3S)-3-hydroxylinoleoyl-CoA | mitochondria | 4.2.1.17 | HADHA and EHHADH and ECHS1 | 9920399, 10407780, 7923814, 9568246
MAR03278 | (3S)-3-hydroxylinoleoyl-CoA + NAD+ -> 3-oxolinoleoyl-CoA + H+ + NADH | mitochondria | 1.1.1.35, 1.1.1.211 | HSD17B10 and HADHA and HADH | 7846063
MAR03279 | 3-oxolinoleoyl-CoA + CoA -> acetyl-CoA + cis,cis-palmito-7,10-dienoyl-CoA | mitochondria | 2.3.1.16, 1.1.1.211 | HADHA and HADHB and ACAA2 | 10407780, 9920399, 7923814, 9568246
MAR03280 | cis,cis-palmito-7,10-dienoyl-CoA + FAD -> FADH2 + trans,cis,cis-2,7,10-hexadecatrienoyl-CoA | mitochondria | 1.3.8.7, 1.3.8.8, 1.3.8.9, 1.3.99.- | ACADVL or ACADL or ACADM or ACAD9 | 8973539, 10407780, 11356167
MAR03281 | H2O + trans,cis,cis-2,7,10-hexadecatrienoyl-CoA -> (3S)-3-hydroxy-cis,cis-palmito-7,10-dienoyl-CoA | mitochondria | 4.2.1.17 | HADHA and EHHADH and ECHS1 | 9920399, 9568246, 7923814, 10407780, 7775433, 10407780
MAR03282 | (3S)-3-hydroxy-cis,cis-palmito-7,10-dienoyl-CoA + NAD+ -> 3-oxo-cis,cis-7,10-hexadecadienoyl-CoA + H+ + NADH | mitochondria | 1.1.1.35, 1.1.1.211 | HSD17B10 and HADHA and HADH | 10407780, 7775433
MAR03283 | 3-oxo-cis,cis-7,10-hexadecadienoyl-CoA + CoA -> acetyl-CoA + cis,cis-myristo-5,8-dienoyl-CoA | mitochondria | 2.3.1.16, 1.1.1.211 | HADHA and HADHB and ACAA2 | 10407780, 9568246, 7923814, 9920399, 7775433, 10407780
MAR03284 | cis,cis-myristo-5,8-dienoyl-CoA + FAD -> FADH2 + trans-2-cis,cis-5,8-tetradecatrienoyl-CoA | mitochondria | 1.3.8.7, 1.3.8.8, 1.3.8.9, 1.3.99.- | ACADVL or ACADL or ACADM or ACAD9 | 8973539, 10407780, 11356167
MAR03285 | H2O + trans-2-cis,cis-5,8-tetradecatrienoyl-CoA -> 3(S)-hydroxy-(5Z,8Z)-tetradecadienoyl-CoA | mitochondria | 4.2.1.17 | HADHA and EHHADH and ECHS1 | -
MAR03286 | 3(S)-hydroxy-(5Z,8Z)-tetradecadienoyl-CoA + NAD+ -> 3-oxo-cis,cis-5,8-tetradecadienoyl-CoA + H+ + NADH | mitochondria | 1.1.1.35, 1.1.1.211 | HSD17B10 and HADHA and HADH | -
MAR03287 | 3-oxo-cis,cis-5,8-tetradecadienoyl-CoA + CoA -> acetyl-CoA + cis,cis-3,6-dodecadienoyl-CoA | mitochondria | 2.3.1.16, 1.1.1.211 | HADHA and HADHB and ACAA2 | -
MAR03288 | cis,cis-3,6-dodecadienoyl-CoA -> trans,cis-lauro-2,6-dienoyl-CoA | mitochondria | 5.3.3.8, 5.3.3.- | ECH1 or ECI1 or ECI2 or EHHADH | 10407780
MAR03290 | H2O + trans,cis-lauro-2,6-dienoyl-CoA -> (3S)-3-hydroxydodec-cis-6-enoyl-CoA | mitochondria | 4.2.1.17 | HADHA and EHHADH and ECHS1 | 9920399, 10407780, 7923814, 9568246
MAR03292 | (3S)-3-hydroxydodec-cis-6-enoyl-CoA + NAD+ -> 3-oxolaur-6-cis-enoyl-CoA + H+ + NADH | mitochondria | 1.1.1.35, 1.1.1.211 | HSD17B10 and HADHA and HADH | -
MAR03293 | 3-oxolaur-6-cis-enoyl-CoA + CoA -> 4-cis-decenoyl-CoA + acetyl-CoA | mitochondria | 2.3.1.16, 1.1.1.211 | HADHA and HADHB and ACAA2 | 7923814, 9920399, 10407780, 9568246
MAR03294 | 4-cis-decenoyl-CoA + FAD -> 2-trans-4-cis-decadienoyl-CoA + FADH2 | mitochondria | 1.3.8.7, 1.3.8.8, 1.3.8.9, 1.3.99.- | ACADVL or ACADL or ACADM or ACAD9 | 8973539, 10407780, 11356167
MAR03296 | 2-trans-4-cis-decadienoyl-CoA + H+ + NADH -> NAD+ + trans-3-decenoyl-CoA | mitochondria | 1.3.1.34 | DECR1 or DECR2 | 7775433, 11356164 Closed in the default model.
MAR03298 | (2E)-decenoyl-CoA <-> trans-3-decenoyl-CoA | mitochondria | 5.3.3.8 | ECI1 or ECI2 | 11356164, 7775433

Genes: ACADVL, ACADL, ACADM, ACAD9, HADHA, EHHADH, ECHS1, HSD17B10, HADH, HADHB, ACAA2, ECH1, ECI1, ECI2, DECR1, DECR2